Pathway: Ribosome - Arthrobacter sp. ERGS1:01
KEGG pathway are03010
Organism: Arthrobacter sp. ERGS1:01 (Prokaryotes > Bacteria > Actinomycetota > Arthrobacter)
The steps and any description are KEGG's general ones. This genome's genes are matched to them by orthology.
Class: Genetic Information Processing > Translation

Genes
  rpsA (AL755_11270): 30S ribosomal protein S1 [K02945]
  AL755_07040: 30S ribosomal protein S2 [K02967]
  AL755_18720: 30S ribosomal protein S3 [K02982]
  AL755_12485: 30S ribosomal protein S4 [K02986]
  AL755_18670: 30S ribosomal protein S5 [K02988]
  AL755_21570: 30S ribosomal protein S6 [K02990]
  AL755_18780: 30S ribosomal protein S7 [K02992]
  AL755_18685: 30S ribosomal protein S8 [K02994]
  AL755_18575: 30S ribosomal protein S9 [K02996]
  AL755_18755: 30S ribosomal protein S10 [K02946]
  AL755_18600: 30S ribosomal protein S11 [K02948]
  AL755_18785: 30S ribosomal protein S12 [K02950]
  AL755_18605: 30S ribosomal protein S13 [K02952]
  AL755_20795: 30S ribosomal protein S14 [K02954]
  AL755_07320: 30S ribosomal protein S15 [K02956]
  AL755_14605: 30S ribosomal protein S16 [K02959]
  AL755_18705: 30S ribosomal protein S17 [K02961]
  AL755_21560: 30S ribosomal protein S18 [K02963]
  AL755_18730: 30S ribosomal protein S19 [K02965]
  AL755_12270: 30S ribosomal protein S20 [K02968]
  AL755_18835: 50S ribosomal protein L1 [K02863]
  AL755_18735: 50S ribosomal protein L2 [K02886]
  AL755_18750: 50S ribosomal protein L3 [K02906]
  AL755_18745: 50S ribosomal protein L4 [K02926]
  AL755_18690: 50S ribosomal protein L5 [K02931]
  AL755_18680: 50S ribosomal protein L6 [K02933]
  AL755_18815: 50S ribosomal protein L7 [K02935]
  AL755_21555: 50S ribosomal protein L9 [K02939]
  AL755_18820: 50S ribosomal protein L10 [K02864]
  AL755_18840: 50S ribosomal protein L11 [K02867]
  AL755_18580: 50S ribosomal protein L13 [K02871]
  AL755_18700: 50S ribosomal protein L14 [K02874]
  AL755_18660: 50S ribosomal protein L15 [K02876]
  AL755_18715: 50S ribosomal protein L16 [K02878]
  AL755_18590: 50S ribosomal protein L17 [K02879]
  AL755_18675: 50S ribosomal protein L18 [K02881]
  rplS (AL755_14575): 50S ribosomal protein L19 [K02884]
  AL755_07530: 50S ribosomal protein L20 [K02887]
  AL755_12880: 50S ribosomal protein L21 [K02888]
  AL755_18725: 50S ribosomal protein L22 [K02890]
  AL755_18740: 50S ribosomal protein L23 [K02892]
  AL755_18695: 50S ribosomal protein L24 [K02895]
  AL755_06040: 50S ribosomal protein L25 [K02897]
  AL755_12875: 50S ribosomal protein L27 [K02899]
  AL755_20805: 50S ribosomal protein L28 [K02902]
  AL755_18710: 50S ribosomal protein L29 [K02904]
  AL755_18665: 50S ribosomal protein L30 [K02907]
  AL755_11595: 50S ribosomal protein L31 [K02909]
  AL755_14805: 50S ribosomal protein L32 [K02911]
  AL755_20800: 50S ribosomal protein L33 [K02913]
  AL755_21885: 50S ribosomal protein L34 [K02914]
  AL755_07525: 50S ribosomal protein L35 [K02916]
  rpmJ (AL755_18610): 50S ribosomal protein L36 [K02919]
  AL755_00015: 16S ribosomal RNA [K01977]
  AL755_07780: 16S ribosomal RNA [K01977]
  AL755_02765: 16S ribosomal RNA [K01977]
  AL755_22055: 16S ribosomal RNA [K01977]
  AL755_02720: 16S ribosomal RNA [K01977]
  AL755_02745: 16S ribosomal RNA [K01977]
  AL755_00020: 23S ribosomal RNA [K01980]
  AL755_02750: 23S ribosomal RNA [K01980]
  AL755_02770: 23S ribosomal RNA [K01980]
  AL755_07785: 23S ribosomal RNA [K01980]
  AL755_00005: 23S ribosomal RNA [K01980]
  AL755_22060: 23S ribosomal RNA [K01980]
  AL755_02725: 23S ribosomal RNA [K01980]
  AL755_00010: 5S ribosomal RNA [K01985]
  AL755_02755: 5S ribosomal RNA [K01985]
  AL755_02775: 5S ribosomal RNA [K01985]
  AL755_07790: 5S ribosomal RNA [K01985]
  AL755_00025: 5S ribosomal RNA [K01985]
  AL755_02730: 5S ribosomal RNA [K01985]
  AL755_22065: 5S ribosomal RNA [K01985]
